One subsystem of AGORA2 Cutibacterium acnes HL072PA1, a genome-scale metabolic model of Cutibacterium acnes HL072PA1, version 2.01: 462 reactions and 118 genes (part 1 of 3).

1. Transport of D-Glucuronate (in),1-hydroxy S-ibuprofen-glucuronide
   1-hydroxy S-ibuprofen-glucuronide [extracellular space] -> 1-hydroxy S-ibuprofen-glucuronide [cytosol]
   Genes: 765074.3.1878_58.peg

2. beta-glucuronidase reaction product export,1-hydroxy S-ibuprofen
   1-hydroxy S-ibuprofen [cytosol] -> 1-hydroxy S-ibuprofen [extracellular space]

3. transport of D-Glucuronate 1-OH-midazolam-glucuronide
   1-OH-midazolam-glucuronide [extracellular space] -> 1-OH-midazolam-glucuronide [cytosol]
   Genes: 765074.3.1878_58.peg

4. beta-glucuronidase reaction product export 1-OH-midazolam
   1-OH-midazolam [cytosol] -> 1-OH-midazolam [extracellular space]

5. 2-Demethylmenaquinone 8 uptake via ABC transporter
   2-Demethylmenaquinone 8 [extracellular space] + ATP [cytosol] + H2O [cytosol] -> 2-Demethylmenaquinone 8 [cytosol] + ADP [cytosol] + H+ [cytosol] + phosphate [cytosol]

6. transport of D-Glucuronate 2-hydroxy-atorvastatin-acyl-glucuronide
   2-hydroxy-atorvastatin-acyl-glucuronide [extracellular space] -> 2-hydroxy-atorvastatin-acyl-glucuronide [cytosol]
   Genes: 765074.3.1878_58.peg

7. beta-glucuronidase reaction product export 2-hydroxy-atorvastatin-acid / ortho-hydroxy-atorvastatin acid
   2-hydroxy-atorvastatin-acid / ortho-hydroxy-atorvastatin acid [cytosol] -> 2-hydroxy-atorvastatin-acid / ortho-hydroxy-atorvastatin acid [extracellular space]

8. transport of D-Glucuronate 2-hydroxy-atorvastatin-lactone-glucuronide
   2-hydroxy-atorvastatin-lactone-glucuronide [extracellular space] -> 2-hydroxy-atorvastatin-lactone-glucuronide [cytosol]
   Genes: 765074.3.1878_58.peg

9. beta-glucuronidase reaction product export 2-hydroxy-atorvastatin-lactone / ortho-hydroxy-atorvastatin lactone
   2-hydroxy-atorvastatin-lactone / ortho-hydroxy-atorvastatin lactone [cytosol] -> 2-hydroxy-atorvastatin-lactone / ortho-hydroxy-atorvastatin lactone [extracellular space]

10. Transport of D-Glucuronate (in),2-hydroxy S-ibuprofen-glucuronide
   2-hydroxy S-ibuprofen-glucuronide [extracellular space] -> 2-hydroxy S-ibuprofen-glucuronide [cytosol]
   Genes: 765074.3.1878_58.peg

11. beta-glucuronidase reaction product export,2-hydroxy-S-ibuprofen
   2-hydroxy-S-ibuprofen [cytosol] -> 2-hydroxy-S-ibuprofen [extracellular space]

12. transport of D-Glucuronate 2-Hydroxy Carbamazepine Glucuronide
   2-Hydroxy Carbamazepine Glucuronide [extracellular space] -> 2-Hydroxy Carbamazepine Glucuronide [cytosol]
   Genes: 765074.3.1878_58.peg

13. beta-glucuronidase reaction product export 2-Hydroxycarbamazepine
   2-Hydroxycarbamazepine [cytosol] -> 2-Hydroxycarbamazepine [extracellular space]

14. transport of D-Glucuronate 2-Hydroxymetronidazole Glucuronide
   2-Hydroxymetronidazole Glucuronide [extracellular space] -> 2-Hydroxymetronidazole Glucuronide [cytosol]
   Genes: 765074.3.1878_58.peg

15. beta-glucuronidase reaction product export 2-Hydroxymetronidazole
   2-Hydroxymetronidazole [cytosol] -> 2-Hydroxymetronidazole [extracellular space]

16. Transport of D-Glucuronate (in),3-hydroxy S-ibuprofen-glucuronide
   3-hydroxy S-ibuprofen-glucuronide [extracellular space] -> 3-hydroxy S-ibuprofen-glucuronide [cytosol]
   Genes: 765074.3.1878_58.peg

17. beta-glucuronidase reaction product export,3-hydroxy S-ibuprofen
   3-hydroxy S-ibuprofen [cytosol] -> 3-hydroxy S-ibuprofen [extracellular space]

18. beta-glucuronidase reaction product export 3-methoxy-acetaminophen
   3-methoxy-acetaminophen [cytosol] -> 3-methoxy-acetaminophen [extracellular space]

19. transport of D-Glucuronate 3-Hydroxy Carbamazepine Glucuronide
   3-Hydroxy Carbamazepine Glucuronide [extracellular space] -> 3-Hydroxy Carbamazepine Glucuronide [cytosol]
   Genes: 765074.3.1878_58.peg

20. beta-glucuronidase reaction product export 3-Hydroxycarbamazepine
   3-Hydroxycarbamazepine [cytosol] -> 3-Hydroxycarbamazepine [extracellular space]

21. transport of D-Glucuronate 3-Hydroxydesloratadine Glucuronide
   3-Hydroxydesloratadine Glucuronide [extracellular space] -> 3-Hydroxydesloratadine Glucuronide [cytosol]
   Genes: 765074.3.1878_58.peg

22. beta-glucuronidase reaction product export 3-Hydroxydesloratadine
   3-Hydroxydesloratadine [cytosol] -> 3-Hydroxydesloratadine [extracellular space]

23. transport of D-Glucuronate 3-Hydroxy N-Desethylamiodarone Glucuronide (3-Hydroxy_MDEA_Glc) (M15)
   3-Hydroxy N-Desethylamiodarone Glucuronide (3-Hydroxy_MDEA_Glc) (M15) [extracellular space] -> 3-Hydroxy N-Desethylamiodarone Glucuronide (3-Hydroxy_MDEA_Glc) (M15) [cytosol]
   Genes: 765074.3.1878_58.peg

24. beta-glucuronidase reaction product export 3-Hydroxy N-Desethylamiodarone (3-Hydroxy_MDEA) (M8)
   3-Hydroxy N-Desethylamiodarone (3-Hydroxy_MDEA) (M8) [cytosol] -> 3-Hydroxy N-Desethylamiodarone (3-Hydroxy_MDEA) (M8) [extracellular space]

25. transport of D-Glucuronate 3-Hydroxymorphinan O-Glucuronide
   3-Hydroxymorphinan O-Glucuronide [extracellular space] -> 3-Hydroxymorphinan O-Glucuronide [cytosol]
   Genes: 765074.3.1878_58.peg

26. beta-glucuronidase reaction product export 3-Hydroxymorphinan
   3-Hydroxymorphinan [cytosol] -> 3-Hydroxymorphinan [extracellular space]

27. transport of D-Glucuronate 4-Dehydroxytempol 1-O-Glucuronide
   4-Dehydroxytempol 1-O-Glucuronide [extracellular space] -> 4-Dehydroxytempol 1-O-Glucuronide [cytosol]
   Genes: 765074.3.1878_58.peg

28. beta-glucuronidase reaction product export 4-Dehydroxytempol
   4-Dehydroxytempol [cytosol] -> 4-Dehydroxytempol [extracellular space]

29. transport of D-Glucuronate 4-OH-midazolam-glucuronide
   4-OH-midazolam-glucuronide [extracellular space] -> 4-OH-midazolam-glucuronide [cytosol]
   Genes: 765074.3.1878_58.peg

30. beta-glucuronidase reaction product export 4-OH-midazolam
   4-OH-midazolam [cytosol] -> 4-OH-midazolam [extracellular space]

31. transport of D-Glucuronate 4-Hydroxydiclofenac Glucuronide
   4-Hydroxydiclofenac Glucuronide [extracellular space] -> 4-Hydroxydiclofenac Glucuronide [cytosol]
   Genes: 765074.3.1878_58.peg

32. beta-glucuronidase reaction product export 4-Hydroxydiclofenac
   4-Hydroxydiclofenac [cytosol] -> 4-Hydroxydiclofenac [extracellular space]

33. transport of D-Glucuronate 4-Hydroxybenzyl Ketoprofen Glucuronide
   4-Hydroxybenzyl Ketoprofen Glucuronide [extracellular space] -> 4-Hydroxybenzyl Ketoprofen Glucuronide [cytosol]
   Genes: 765074.3.1878_58.peg

34. beta-glucuronidase reaction product export 4-Hydroxybenzyl Ketoprofen
   4-Hydroxybenzyl Ketoprofen [cytosol] -> 4-Hydroxybenzyl Ketoprofen [extracellular space]

35. transport of D-Glucuronate 4-Hydroxy Levamisole Glucuronide
   4-Hydroxy Levamisole Glucuronide [extracellular space] -> 4-Hydroxy Levamisole Glucuronide [cytosol]
   Genes: 765074.3.1878_58.peg

36. beta-glucuronidase reaction product export 4-Hydroxy Levamisole (M1)
   4-Hydroxy Levamisole (M1) [cytosol] -> 4-Hydroxy Levamisole (M1) [extracellular space]

37. transport of D-Glucuronate 4-Hydroxymethamphetamine Glucuronide
   4-Hydroxymethamphetamine Glucuronide [extracellular space] -> 4-Hydroxymethamphetamine Glucuronide [cytosol]
   Genes: 765074.3.1878_58.peg

38. beta-glucuronidase reaction product export 4-Hydroxymethamphetamine
   4-Hydroxymethamphetamine [cytosol] -> 4-Hydroxymethamphetamine [extracellular space]

39. transport of D-Glucuronate 4-Hydroxypropranolol Glucuronide
   4-Hydroxypropranolol Glucuronide [extracellular space] -> 4-Hydroxypropranolol Glucuronide [cytosol]
   Genes: 765074.3.1878_58.peg

40. beta-glucuronidase reaction product export 4-Hydroxypropanolol
   4-Hydroxypropanolol [cytosol] -> 4-Hydroxypropanolol [extracellular space]

41. transport of D-Glucuronate 4-Hydroxy Triazolam Glucuronide
   4-Hydroxy Triazolam Glucuronide [extracellular space] -> 4-Hydroxy Triazolam Glucuronide [cytosol]
   Genes: 765074.3.1878_58.peg

42. beta-glucuronidase reaction product export 4-Hydroxytriazolam
   4-Hydroxytriazolam [cytosol] -> 4-Hydroxytriazolam [extracellular space]

43. transport of D-Glucuronate 4-Hydroxyvoriconazole Glucuronide
   4-Hydroxyvoriconazole Glucuronide [extracellular space] -> 4-Hydroxyvoriconazole Glucuronide [cytosol]
   Genes: 765074.3.1878_58.peg

44. beta-glucuronidase reaction product export 4-Hydroxyvoriconazole
   4-Hydroxyvoriconazole [cytosol] -> 4-Hydroxyvoriconazole [extracellular space]

45. transport of D-Glucuronate 5-hydroxy-fluvastatin-glucuronide
   5-hydroxy-fluvastatin-glucuronide [extracellular space] -> 5-hydroxy-fluvastatin-glucuronide [cytosol]
   Genes: 765074.3.1878_58.peg

46. beta-glucuronidase reaction product export 5-hydroxy-fluvastatin
   5-hydroxy-fluvastatin [cytosol] -> 5-hydroxy-fluvastatin [extracellular space]

47. transport of D-Glucuronate 5-Hydroxy-Sulfapyridine-O-Glucuronide
   5-Hydroxy-Sulfapyridine-O-Glucuronide [extracellular space] -> 5-Hydroxy-Sulfapyridine-O-Glucuronide [cytosol]
   Genes: 765074.3.1878_58.peg

48. beta-glucuronidase reaction product export 5-Hydroxy-Sulfapyridine
   5-Hydroxy-Sulfapyridine [cytosol] -> 5-Hydroxy-Sulfapyridine [extracellular space]

49. transport of D-Glucuronate 6-beta-OH-gliclazide-glucuronide
   6-beta-OH-gliclazide-glucuronide [extracellular space] -> 6-beta-OH-gliclazide-glucuronide [cytosol]
   Genes: 765074.3.1878_58.peg

50. beta-glucuronidase reaction product export 6-beta-OH-gliclazide
   6-beta-OH-gliclazide [cytosol] -> 6-beta-OH-gliclazide [extracellular space]

51. transport of D-Glucuronate 6-hydroxy-fluvastatin-glucuronide
   6-hydroxy-fluvastatin-glucuronide [extracellular space] -> 6-hydroxy-fluvastatin-glucuronide [cytosol]
   Genes: 765074.3.1878_58.peg

52. beta-glucuronidase reaction product export 6-hydroxy-fluvastatin
   6-hydroxy-fluvastatin [cytosol] -> 6-hydroxy-fluvastatin [extracellular space]

53. Transport of D-Glucuronate (in),7-beta-OH-gliclazide-glucuronide
   7-beta-OH-gliclazide-glucuronide [extracellular space] -> 7-beta-OH-gliclazide-glucuronide [cytosol]
   Genes: 765074.3.1878_58.peg

54. beta-glucuronidase reaction product export,7-beta-OH-gliclazide
   7-beta-OH-gliclazide [cytosol] -> 7-beta-OH-gliclazide [extracellular space]

55. transport of D-Glucuronate 7-hydroxy-Efavirenz Glucuronide
   7-hydroxy-Efavirenz Glucuronide [extracellular space] -> 7-hydroxy-Efavirenz Glucuronide [cytosol]
   Genes: 765074.3.1878_58.peg

56. beta-glucuronidase reaction product export 7-hydroxy-Efavirenz
   7-hydroxy-Efavirenz [cytosol] -> 7-hydroxy-Efavirenz [extracellular space]

57. transport of D-Glucuronate 8 14-Dihydroxyefavirenz Glucuronide
   8,14-Dihydroxyefavirenz Glucuronide [extracellular space] -> 8,14-Dihydroxyefavirenz Glucuronide [cytosol]
   Genes: 765074.3.1878_58.peg

58. beta-glucuronidase reaction product export 8 14-Dihydroxyefavirenz
   8,14-Dihydroxyefavirenz [cytosol] -> 8,14-Dihydroxyefavirenz [extracellular space]

59. transport of D-Glucuronate 8-hydroxy-Efavirenz Glucuronide
   8-hydroxy-Efavirenz Glucuronide [extracellular space] -> 8-hydroxy-Efavirenz Glucuronide [cytosol]
   Genes: 765074.3.1878_58.peg

60. beta-glucuronidase reaction product export 8-hydroxy-Efavirenz
   8-hydroxy-Efavirenz [cytosol] -> 8-hydroxy-Efavirenz [extracellular space]

61. N-Acetyl-D-glucosamine transport via PEP:Pyr PTS, EC 2.7.1.69
   N-acetyl-D-glucosamine [extracellular space] + Phosphoenolpyruvate [cytosol] -> N-acetyl-D-glucosamine 6-phosphate(2-) [cytosol] + Pyruvate [cytosol]
   Genes: (HMPREF9572_RS06625 or HMPREF9572_RS01220) and (HMPREF9572_RS06625 or HMPREF9572_RS01220) and unknown gene and HMPREF9572_RS00970

62. transport of D-Glucuronate Acetaminophen glucuronide
   Acetaminophen glucuronide [extracellular space] -> Acetaminophen glucuronide [cytosol]
   Genes: 765074.3.1878_58.peg

63. transport of D-Glucuronate Acetaminophen Glucuronide
   Acetaminophen Glucuronide [extracellular space] -> Acetaminophen Glucuronide [cytosol]
   Genes: 765074.3.1878_58.peg

64. beta-glucuronidase reaction product export Acetaminophen
   acetaminophen/ paracetamol [cytosol] -> acetaminophen/ paracetamol [extracellular space]

65. R acetoin diffusion
   (R)-Acetoin [extracellular space] <-> (R)-Acetoin [cytosol]

66. transport of D-Glucuronate Acetyl 4-Aminobenzoylglycine Glucuronide
   Acetyl 4-Aminobenzoylglycine Glucuronide [extracellular space] -> Acetyl 4-Aminobenzoylglycine Glucuronide [cytosol]
   Genes: 765074.3.1878_58.peg

67. beta-glucuronidase reaction product export Acetyl 4-Aminobenzoylglycine
   Acetyl 4-Aminobenzoylglycine [cytosol] -> Acetyl 4-Aminobenzoylglycine [extracellular space]

68. acetate transporter
   Acetate [extracellular space] <-> Acetate [cytosol]

69. Adenosylcobalamin transport via ABC system
   Adenosylcobalamin [extracellular space] + ATP [cytosol] + H2O [cytosol] -> Adenosylcobalamin [cytosol] + ADP [cytosol] + H+ [cytosol] + phosphate [cytosol]
   Genes: 765074.3.2016_54.peg or 765074.3.2017_56.peg or 765074.3.2018_55.peg or 765074.3.2019_55.peg or 765074.3.2253_56.peg

70. L-alanyl-L-aspartate transport via ABC system
   L-alanyl-L-aspartate [extracellular space] + ATP [cytosol] + H2O [cytosol] -> ADP [cytosol] + L-alanyl-L-aspartate [cytosol] + H+ [cytosol] + phosphate [cytosol]
   Genes: HMPREF9572_RS10275 or (HMPREF9572_RS03610 or HMPREF9572_RS10270) or HMPREF9572_RS07535 or HMPREF9572_RS10255

71. L-alanyl-L-glutamine transport via ABC system
   L-alanyl-L-glutamine [extracellular space] + ATP [cytosol] + H2O [cytosol] -> ADP [cytosol] + L-alanyl-L-glutamine [cytosol] + H+ [cytosol] + phosphate [cytosol]
   Genes: HMPREF9572_RS10275 or (HMPREF9572_RS03610 or HMPREF9572_RS10270) or HMPREF9572_RS07535 or HMPREF9572_RS10255

72. L-alanyl-L-glutamate transport via ABC system
   L-alanyl-L-glutamate [extracellular space] + ATP [cytosol] + H2O [cytosol] -> ADP [cytosol] + L-alanyl-L-glutamate [cytosol] + H+ [cytosol] + phosphate [cytosol]
   Genes: HMPREF9572_RS10275 or (HMPREF9572_RS03610 or HMPREF9572_RS10270) or HMPREF9572_RS07535 or HMPREF9572_RS10255

73. L-alanylglycine transport via ABC system
   L-alanylglycine [extracellular space] + ATP [cytosol] + H2O [cytosol] -> ADP [cytosol] + L-alanylglycine [cytosol] + H+ [cytosol] + phosphate [cytosol]
   Genes: HMPREF9572_RS10275 or (HMPREF9572_RS10270 or HMPREF9572_RS03610) or HMPREF9572_RS07535 or HMPREF9572_RS10255

74. L-alanyl-L-histidine transport via ABC system
   L-alanyl-L-histidine [extracellular space] + ATP [cytosol] + H2O [cytosol] -> ADP [cytosol] + L-alanyl-L-histidine [cytosol] + H+ [cytosol] + phosphate [cytosol]
   Genes: HMPREF9572_RS10275 or (HMPREF9572_RS03610 or HMPREF9572_RS10270) or HMPREF9572_RS07535 or HMPREF9572_RS10255

75. L-alanyl-L-leucine transport via ABC system
   L-alanyl-L-leucine [extracellular space] + ATP [cytosol] + H2O [cytosol] -> ADP [cytosol] + L-alanyl-L-leucine [cytosol] + H+ [cytosol] + phosphate [cytosol]
   Genes: HMPREF9572_RS10275 or (HMPREF9572_RS10270 or HMPREF9572_RS03610) or HMPREF9572_RS07535 or HMPREF9572_RS10255

76. Transport of Alanine via Pat4
   L-alanine [extracellular space] <-> L-alanine [cytosol]
   Genes: 765074.3.674.peg or 765074.3.1106.peg or 765074.3.1828.peg or 765074.3.1829.peg

77. L-alanyl-L-threonine transport via ABC system
   L-alanyl-L-threonine [extracellular space] + ATP [cytosol] + H2O [cytosol] -> ADP [cytosol] + L-alanyl-L-threonine [cytosol] + H+ [cytosol] + phosphate [cytosol]
   Genes: HMPREF9572_RS10275 or (HMPREF9572_RS03610 or HMPREF9572_RS10270) or HMPREF9572_RS07535 or HMPREF9572_RS10255

78. L-alanine transport in via proton symport
   L-alanine [extracellular space] + H+ [extracellular space] -> L-alanine [cytosol] + H+ [cytosol]
   Genes: HMPREF9572_RS10680

79. Allatoin transport in via proton symport
   Allantoin [extracellular space] + H+ [extracellular space] <-> Allantoin [cytosol] + H+ [cytosol]
   Genes: (HMPREF9572_RS06885 or HMPREF9572_RS09280) or WP_002519192.1

80. transport of D-Glucuronate 4-Hydroxyalprazolam Glucuronide
   4-Hydroxyalprazolam Glucuronide [extracellular space] -> 4-Hydroxyalprazolam Glucuronide [cytosol]
   Genes: 765074.3.1878_58.peg

81. beta-glucuronidase reaction product export 4-Hydroxyalprazolam
   4-Hydroxyalprazolam [cytosol] -> 4-Hydroxyalprazolam [extracellular space]

82. transport of D-Glucuronate Alpha-Hydroxyalprazolam Glucuronide
   Alpha-Hydroxyalprazolam Glucuronide [extracellular space] -> Alpha-Hydroxyalprazolam Glucuronide [cytosol]
   Genes: 765074.3.1878_58.peg

83. beta-glucuronidase reaction product export Alpha-Hydroxyalprazolam
   Alpha-Hydroxyalprazolam [cytosol] -> Alpha-Hydroxyalprazolam [extracellular space]

84. transport of D-Glucuronate Desmethylalfentanil Glucuronide (AM14 Glucuronide)
   Desmethylalfentanil Glucuronide (AM14 Glucuronide) [extracellular space] -> Desmethylalfentanil Glucuronide (AM14 Glucuronide) [cytosol]
   Genes: 765074.3.1878_58.peg

85. beta-glucuronidase reaction product export Desmethylalfentanil (AM14)
   Desmethylalfentanil (AM14) [cytosol] -> Desmethylalfentanil (AM14) [extracellular space]

86. beta-glucuronidase reaction product export AM1c (cyclosporine)
   AM1c (cyclosporine) [cytosol] -> AM1c (cyclosporine) [extracellular space]

87. transport of D-Glucuronate AM1c-glucuronide (cyclosporine)
   AM1c-glucuronide (cyclosporine) [extracellular space] -> AM1c-glucuronide (cyclosporine) [cytosol]
   Genes: 765074.3.1878_58.peg

88. transport of D-Glucuronate N-(4-Hydroxyphenyl)Propanamide Glucuronide (AM5 Glucuronide)
   N-(4-Hydroxyphenyl)Propanamide Glucuronide (AM5 Glucuronide) [extracellular space] -> N-(4-Hydroxyphenyl)Propanamide Glucuronide (AM5 Glucuronide) [cytosol]
   Genes: 765074.3.1878_58.peg

89. beta-glucuronidase reaction product export N-(4-Hydroxyphenyl)Propanamide (AM5)
   N-(4-Hydroxyphenyl)Propanamide (AM5) [cytosol] -> N-(4-Hydroxyphenyl)Propanamide (AM5) [extracellular space]

90. transport of D-Glucuronate Desmethylnoralfentanil Glucuronide (AM6 Glucuronide)
   Desmethylnoralfentanil Glucuronide (AM6 Glucuronide) [extracellular space] -> Desmethylnoralfentanil Glucuronide (AM6 Glucuronide) [cytosol]
   Genes: 765074.3.1878_58.peg

91. beta-glucuronidase reaction product export Desmethylnoralfentanil (AM6)
   Desmethylnoralfentanil (AM6) [cytosol] -> Desmethylnoralfentanil (AM6) [extracellular space]

92. transport of D-Glucuronate Carboxylamiodarone Glucuronide (M19)
   Carboxylamiodarone Glucuronide (M19) [extracellular space] -> Carboxylamiodarone Glucuronide (M19) [cytosol]
   Genes: 765074.3.1878_58.peg

93. beta-glucuronidase reaction product export Carboxylamiodarone (M12)
   Carboxylamiodarone (M12) [cytosol] -> Carboxylamiodarone (M12) [extracellular space]

94. transport of D-Glucuronate Amiodarone Glucuronide (M16)
   Amiodarone Glucuronide (M16) [extracellular space] -> Amiodarone Glucuronide (M16) [cytosol]
   Genes: 765074.3.1878_58.peg

95. beta-glucuronidase reaction product export Amiodarone
   Amiodarone [cytosol] -> Amiodarone [extracellular space]

96. transport of D-Glucuronate Amantadine M6 Glucuronide
   Amantadine M6 Glucuronide [extracellular space] -> Amantadine M6 Glucuronide [cytosol]
   Genes: 765074.3.1878_58.peg

97. beta-glucuronidase reaction product export Oxidation Product Of M3 M6
   Oxidation Product Of M3 M6 [cytosol] -> Oxidation Product Of M3 M6 [extracellular space]

98. transport of D-Glucuronate 4-Aminobenzoylglycine Glucuronide
   4-Aminobenzoylglycine Glucuronide [extracellular space] -> 4-Aminobenzoylglycine Glucuronide [cytosol]
   Genes: 765074.3.1878_58.peg

99. beta-glucuronidase reaction product export 4-Aminobenzoylglycine
   4-Aminobenzoylglycine [cytosol] -> 4-Aminobenzoylglycine [extracellular space]

100. arbutin transport via PEP:Pyr PTS
   Arbutin [extracellular space] + Phosphoenolpyruvate [cytosol] -> Arbutin 6-phosphate [cytosol] + Pyruvate [cytosol]
   Genes: HMPREF9572_RS04425 and HMPREF9572_RS04425 and HMPREF9572_RS04425 and HMPREF9572_RS00970 and unknown gene

101. L-arabinose transport via ABC system
   D-Arabinose [extracellular space] + ATP [cytosol] + H2O [cytosol] -> ADP [cytosol] + D-Arabinose [cytosol] + H+ [cytosol] + phosphate [cytosol]

102. L-asparagine reversible transport via proton symport
   L-asparagine [extracellular space] + H+ [extracellular space] <-> L-asparagine [cytosol] + H+ [cytosol]

103. beta-glucuronidase reaction product export atorvastatin-acid
   atorvastatin-acid [cytosol] -> atorvastatin-acid [extracellular space]

104. transport of D-Glucuronate atorvastatin-acyl-glucuronide / G2
   atorvastatin-acyl-glucuronide / G2 [extracellular space] -> atorvastatin-acyl-glucuronide / G2 [cytosol]
   Genes: 765074.3.1878_58.peg

105. transport of D-Glucuronate atorvastatin-ether-glucuronide -G1
   atorvastatin-ether-glucuronide -G1 [extracellular space] -> atorvastatin-ether-glucuronide -G1 [cytosol]
   Genes: 765074.3.1878_58.peg

106. transport of D-Glucuronate atorvastatin-lactone-ether-glucuronide / G3
   atorvastatin-lactone-ether-glucuronide / G3 [extracellular space] -> atorvastatin-lactone-ether-glucuronide / G3 [cytosol]
   Genes: 765074.3.1878_58.peg

107. beta-glucuronidase reaction product export atorvastatin-lactone
   atorvastatin-lactone [cytosol] -> atorvastatin-lactone [extracellular space]

108. transport of D-Glucuronate Bis-(P-Hydroxy-Phenyl)-Pyridyl-2-Methane Glucuronide
   Bis-(P-Hydroxy-Phenyl)-Pyridyl-2-Methane Glucuronide [extracellular space] -> Bis-(P-Hydroxy-Phenyl)-Pyridyl-2-Methane Glucuronide [cytosol]
   Genes: 765074.3.1878_58.peg

109. beta-glucuronidase reaction product export (Bis-(P-Hydroxyphenyl)-Pyridyl-2-Methane
   (Bis-(P-Hydroxyphenyl)-Pyridyl-2-Methane [cytosol] -> (Bis-(P-Hydroxyphenyl)-Pyridyl-2-Methane [extracellular space]

110. beta-glucuronidase reaction product export BILR 355
   BILR 355 [cytosol] -> BILR 355 [extracellular space]

111. transport of D-Glucuronate BILR M10
   BILR M10 [extracellular space] -> BILR M10 [cytosol]
   Genes: 765074.3.1878_58.peg

112. transport of D-Glucuronate BILR M12
   BILR M12 [extracellular space] -> BILR M12 [cytosol]
   Genes: 765074.3.1878_58.peg

113. beta-glucuronidase reaction product export BILR M14
   BILR M14 [cytosol] -> BILR M14 [extracellular space]

114. transport of D-Glucuronate BILR M15
   BILR M15 [extracellular space] -> BILR M15 [cytosol]
   Genes: 765074.3.1878_58.peg

115. transport of D-Glucuronate BILR M16
   BILR M16 [extracellular space] -> BILR M16 [cytosol]
   Genes: 765074.3.1878_58.peg

116. beta-glucuronidase reaction product export BILR M7
   BILR M7 [cytosol] -> BILR M7 [extracellular space]

117. transport of D-Glucuronate Bosentan Glucuronide
   Bosentan Glucuronide [extracellular space] -> Bosentan Glucuronide [cytosol]
   Genes: 765074.3.1878_58.peg

118. beta-glucuronidase reaction product export Bosentan
   Bosentan [cytosol] -> Bosentan [extracellular space]

119. Biotin transport via ABC system
   ATP [cytosol] + Biotin [extracellular space] + H2O [cytosol] -> ADP [cytosol] + Biotin [cytosol] + H+ [cytosol] + phosphate [cytosol]
   Genes: 765074.3.1814_18.peg

120. transport of D-Glucuronate Benzoic acid glucuronide
   Benzoic Acid Glucuronide [extracellular space] -> Benzoic Acid Glucuronide [cytosol]
   Genes: 765074.3.1878_58.peg

121. beta-glucuronidase reaction product export Benzoate
   benzoate [cytosol] -> benzoate [extracellular space]

122. Transport of D-Glucuronate (in),S-carboxy ibuprofen glucuronide
   S-carboxy ibuprofen glucuronide [extracellular space] -> S-carboxy ibuprofen glucuronide [cytosol]
   Genes: 765074.3.1878_58.peg

123. beta-glucuronidase reaction product export,S-carboxy ibuprofen
   S-carboxy ibuprofen [cytosol] -> S-carboxy ibuprofen [extracellular space]

124. Calcium transport via proton antiport, irreversible
   calcium(2+) [extracellular space] + H+ [cytosol] -> calcium(2+) [cytosol] + H+ [extracellular space]

125. Cob(1)alamin transport via ABC system, EC 3.6.3.33
   ATP [cytosol] + Cob(I)alamin [extracellular space] + H2O [cytosol] -> ADP [cytosol] + Cob(I)alamin [cytosol] + H+ [cytosol] + phosphate [cytosol]
   Genes: HMPREF9572_RS02120 and unknown gene and HMPREF9572_RS02125 and unknown gene

126. Cob(II)alamin transport via ABC system
   ATP [cytosol] + Cob(II)alamin [extracellular space] + H2O [cytosol] -> ADP [cytosol] + Cob(II)alamin [cytosol] + H+ [cytosol] + phosphate [cytosol]
   Genes: HMPREF9572_RS02120 and HMPREF9572_RS02125 and unknown gene

127. transport of D-Glucuronate Carbamazepine Glucuronide
   Carbamazepine Glucuronide [extracellular space] -> Carbamazepine Glucuronide [cytosol]
   Genes: 765074.3.1878_58.peg

128. beta-glucuronidase reaction product export Carbamazepine
   Carbamazepine [cytosol] -> Carbamazepine [extracellular space]

129. cadmium transport out via ABC system, EC 3.6.3.3, 3.6.3.46
   ATP [cytosol] + Cadmium [cytosol] + H2O [cytosol] -> ADP [cytosol] + Cadmium [extracellular space] + H+ [cytosol] + phosphate [cytosol]
   Genes: HMPREF9572_RS09120 or HMPREF9572_RS06550

130. cadmium transport out via antiport, reversible
   Cadmium [cytosol] + H+ [extracellular space] + potassium [extracellular space] <-> Cadmium [extracellular space] + H+ [cytosol] + potassium [cytosol]
   Genes: HMPREF9572_RS03835

131. potassium transport via uniport reversible (facilitated diffusion)
   potassium [extracellular space] <-> potassium [cytosol]

132. potassium proton antiporter irreversible
   H+ [extracellular space] + potassium [cytosol] -> H+ [cytosol] + potassium [extracellular space]
   Genes: HMPREF9572_RS04690 or HMPREF9572_RS04695

133. H+/K+ Gastric/Non-Gastric P-ATPase And ABC ATPase, EC 3.6.3.10, 3.6.3.12
   ATP [cytosol] + H2O [cytosol] + potassium [extracellular space] -> ADP [cytosol] + H+ [extracellular space] + potassium [cytosol] + phosphate [cytosol]
   Genes: HMPREF9572_RS02070 or HMPREF9572_RS02075 or HMPREF9572_RS02065

134. Zinc transport out via antiport
   H+ [extracellular space] + potassium [extracellular space] + Zinc [cytosol] <-> H+ [cytosol] + potassium [cytosol] + Zinc [extracellular space]
   Genes: HMPREF9572_RS03835

135. zinc transport via ABC system, EC 3.6.3.5
   ATP [cytosol] + H2O [cytosol] + Zinc [extracellular space] -> ADP [cytosol] + H+ [cytosol] + phosphate [cytosol] + Zinc [cytosol]
   Genes: (HMPREF9572_RS06895 or HMPREF9572_RS07720) and HMPREF9572_RS06905 and (HMPREF9572_RS06915 or HMPREF9572_RS07730)

136. transport of D-Glucuronate CD6168 Glucuronide
   CD6168 Glucuronide [extracellular space] -> CD6168 Glucuronide [cytosol]
   Genes: 765074.3.1878_58.peg

137. beta-glucuronidase reaction product export CD6168
   CD6168 [cytosol] -> CD6168 [extracellular space]

138. cellobiose transport via PEPPyr PTS
   cellobiose [extracellular space] + Phosphoenolpyruvate [cytosol] -> 6-Phospho-beta-D-glucosyl-(1,4)-D-glucose [cytosol] + Pyruvate [cytosol]
   Genes: HMPREF9572_RS04235 and HMPREF9572_RS04240

139. L-cysteinylglycine transport via ABC system
   ATP [cytosol] + L-cysteinylglycine [extracellular space] + H2O [cytosol] -> ADP [cytosol] + L-cysteinylglycine [cytosol] + H+ [cytosol] + phosphate [cytosol]
   Genes: HMPREF9572_RS10275 or (HMPREF9572_RS03610 or HMPREF9572_RS10270) or HMPREF9572_RS07535 or HMPREF9572_RS10255

140. transport of D-Glucuronate Chloramphenicol 3-Glucuronide
   Chloramphenicol 3-Glucuronide [extracellular space] -> Chloramphenicol 3-Glucuronide [cytosol]
   Genes: 765074.3.1878_58.peg

141. beta-glucuronidase reaction product export Chloramphenicol
   Chloramphenicol [cytosol] -> Chloramphenicol [extracellular space]

142. transport of D-Glucuronate Carboxycelecoxib Glucuronide
   Carboxycelecoxib Glucuronide [extracellular space] -> Carboxycelecoxib Glucuronide [cytosol]
   Genes: 765074.3.1878_58.peg

143. beta-glucuronidase reaction product export Carboxycelecoxib
   Carboxycelecoxib [cytosol] -> Carboxycelecoxib [extracellular space]

144. transport of D-Glucuronate Celecoxib Glucuronide
   Celecoxib Glucuronide [extracellular space] -> Celecoxib Glucuronide [cytosol]
   Genes: 765074.3.1878_58.peg

145. beta-glucuronidase reaction product export Celecoxib
   Celecoxib [cytosol] -> Celecoxib [extracellular space]

146. beta-glucuronidase reaction product export Clopidogrel Carboxylic Acid
   Clopidogrel Carboxylic Acid [cytosol] -> Clopidogrel Carboxylic Acid [extracellular space]

147. transport of D-Glucuronate Clopidogrel Acyl-Beta-D-Glucuronide
   Clopidogrel Acyl-Beta-D-Glucuronide [extracellular space] -> Clopidogrel Acyl-Beta-D-Glucuronide [cytosol]
   Genes: 765074.3.1878_58.peg

148. CO2 Transporter via Diffusion
   CO2 [extracellular space] <-> CO2 [cytosol]

149. cobalt transport in/out via permease (no H+)
   Co2+ [cytosol] <-> Co2+ [extracellular space]
   Genes: HMPREF9572_RS10425

150. beta-glucuronidase reaction product export cerivastatin-M1
   cerivastatin-M1 [cytosol] -> cerivastatin-M1 [extracellular space]

151. beta-glucuronidase reaction product export cerivastatin-M23
   cerivastatin-M23 [cytosol] -> cerivastatin-M23 [extracellular space]

152. cytosine transport inout via proton symporter
   cytosine [extracellular space] + H+ [extracellular space] <-> cytosine [cytosol] + H+ [cytosol]
   Genes: (unknown gene and WP_002518488.1) or (HMPREF9572_RS09280 or HMPREF9572_RS06885)

153. transport of D-Glucuronate cerivastatin-M1-glucuronide
   cerivastatin-M1-glucuronide [extracellular space] -> cerivastatin-M1-glucuronide [cytosol]
   Genes: 765074.3.1878_58.peg

154. transport of D-Glucuronate cerivastatin-M23-glucuronide
   cerivastatin-M23-glucuronide [extracellular space] -> cerivastatin-M23-glucuronide [cytosol]
   Genes: 765074.3.1878_58.peg

Subsystem: Transport, extracellular